Arginine and proline metabolism in Escherichia coli SE11
Subsystem of Escherichia coli SE11 (cgj-tang/MAMBO_MCMC_run), a genome-scale metabolic model of Escherichia coli SE11. It holds 36 reactions and 38 genes.
The model file names no subsystems; reactions are grouped by the subsystem or pathway that their identifiers have in BiGG, VMH, KEGG or MetaCyc, so a group may be only a fragment of its pathway.

1. acetylornithine transaminase, EC 2.6.1.11
   N(2)-acetyl-L-ornithine + 2-Oxoglutarate <-> 2-acetamido-5-oxopentanoate + L-glutamate(1-)  (cytosol)
   Genes: 6666666.59080.peg.1504 [g45] or 6666666.59080.peg.2088 [g82] or 6666666.59080.peg.3116 [g46] or 6666666.59080.peg.3840 [g83]

2. N-acetyl-g-glutamyl-phosphate reductase, EC 1.2.1.38
   2-acetamido-5-oxopentanoate + Nicotinamide adenine dinucleotide phosphate + hydrogenphosphate <-> N-acetyl-L-gamma-glutamyl phosphate(3-) + proton + Nicotinamide adenine dinucleotide phosphate - reduced  (cytosol)
   Genes: 6666666.59080.peg.4480 [g115]

3. N-acetylglutamate synthase, EC 2.3.1.1
   Acetyl-CoA + L-glutamate(1-) -> N-acetyl-L-glutamate(2-) + Coenzyme A + proton  (cytosol)
   Genes: 6666666.59080.peg.3288 [g65]

4. acetylglutamate kinase, EC 2.7.2.8
   N-acetyl-L-glutamate(2-) + ATP -> N-acetyl-L-gamma-glutamyl phosphate(3-) + ADP  (cytosol)
   Genes: 6666666.59080.peg.4481 [g64]

5. glutamate 5-kinase, EC 2.7.2.11
   ATP + L-glutamate(1-) -> ADP + L-Glutamate 5-phosphate  (cytosol)
   Genes: 6666666.59080.peg.392 [g540]

6. Glutamate-5-semialdehyde dehydrogenase, reversible, EC 1.2.1.41
   L-Glutamate 5-phosphate + proton + Nicotinamide adenine dinucleotide phosphate - reduced <-> L-Glutamate 5-semialdehyde + Nicotinamide adenine dinucleotide phosphate + hydrogenphosphate  (cytosol)
   Genes: 6666666.59080.peg.393 [g483]

7. L-glutamate 5-semialdehyde dehydratase (spontaneous), EC 2.4.1.38
   L-Glutamate 5-semialdehyde -> 1-Pyrroline-5-carboxylate + Water + proton  (cytosol)

8. 1-pyrroline-5-carboxylate dehydrogenase, EC 1.5.1.12
   1-Pyrroline-5-carboxylate + 2 Water + Nicotinamide adenine dinucleotide -> L-glutamate(1-) + proton + Nicotinamide adenine dinucleotide - reduced  (cytosol)
   Genes: 6666666.59080.peg.1222 [g830]

9. L-ProlineNADP+ 5-oxidoreductase, EC 1.5.1.2
   Nicotinamide adenine dinucleotide phosphate + L-proline <-> 1-Pyrroline-5-carboxylate + 2 proton + Nicotinamide adenine dinucleotide phosphate - reduced  (cytosol)
   Genes: 6666666.59080.peg.542 [g831]

10. Adenosylmethionine decarboxylase, EC 4.1.1.50
   S-Adenosyl-L-methionine + proton <-> S-Adenosylmethioninamine + carbon dioxide  (cytosol)
   Genes: 6666666.59080.peg.242 [g95]

11. spermidine synthase, EC 2.5.1.16
   S-Adenosylmethioninamine + Putrescine -> 5-Methylthioadenosine + proton + Spermidine  (cytosol)
   Genes: 6666666.59080.peg.243 [g981]

12. methylthioadenosine nucleosidase, EC 3.2.2.16
   5-Methylthioadenosine + Water -> 5-Methylthio-D-ribose + Adenine  (cytosol)
   Genes: 6666666.59080.peg.286 [g116] and 6666666.59080.peg.286 [g116]

13. Glutathionylspermidine synthetase, EC 6.3.1.8
   ATP + Reduced glutathione + Spermidine -> ADP + Glutathionylspermidine + proton + hydrogenphosphate  (cytosol)
   Genes: 6666666.59080.peg.3492 [g589]

14. Glutathionylspermidine amidase, EC 3.5.1.78
   Glutathionylspermidine + Water -> Reduced glutathione + Spermidine  (cytosol)
   Genes: 6666666.59080.peg.3492 [g589]

15. Spermidine acetyltransferase, EC 2.3.1.57
   Acetyl-CoA + Spermidine -> N(1)-acetylspermidinium(2+) + Coenzyme A + proton  (cytosol)
   Genes: 6666666.59080.peg.1871 [g980]

16. Spermidine acetyltransferase (N8), EC 2.3.1.57
   Acetyl-CoA + Spermidine -> Coenzyme A + proton + N(8)-acetylspermidinium(2+)  (cytosol)
   Genes: 6666666.59080.peg.1871 [g980]

17. argininosuccinate lyase, EC 4.3.2.1
   N(omega)-(L-Arginino)succinate <-> L-argininium(1+) + Fumarate  (cytosol)
   Genes: 6666666.59080.peg.1347 [g110] or 6666666.59080.peg.4482 [g181]

18. arginine decarboxylase, EC 4.1.1.19
   L-argininium(1+) + proton -> agmatinium(2+) + carbon dioxide  (cytosol)
   Genes: 6666666.59080.peg.3425 [g179] or 6666666.59080.peg.4653 [g180]

19. agmatinase, EC 3.5.3.11
   agmatinium(2+) + Water -> Putrescine + Urea  (cytosol)
   Genes: 6666666.59080.peg.3423 [g114]

20. Putrescine Transaminase, EC 2.6.1.29
   2-Oxoglutarate + Putrescine -> 4-Aminobutanal + L-glutamate(1-)  (cytosol)
   Genes: 6666666.59080.peg.3570 [g913]

21. Aminobutyraldehyde dehydrogenase, EC 1.2.1.19
   4-Aminobutanal + Water + Nicotinamide adenine dinucleotide -> 4-Aminobutanoate + 2 proton + Nicotinamide adenine dinucleotide - reduced  (cytosol)
   Genes: 6666666.59080.peg.1683 [g47] or 6666666.59080.peg.4093 [g40]

22. Arginine succinyltransferase, EC 2.3.1.109
   L-argininium(1+) + Succinyl-CoA -> Coenzyme A + proton + N2-Succinyl-L-arginine  (cytosol)
   Genes: 6666666.59080.peg.2087 [g215]

23. Succinylarginine dihydrolase, EC 2.6.1.69
   2 Water + 2 proton + N2-Succinyl-L-arginine -> carbon dioxide + 2 Ammonium + N2-Succinyl-L-ornithine  (cytosol)
   Genes: 6666666.59080.peg.2085 [g956]

24. Succinylornithine transaminase, EC 2.6.1.81
   2-Oxoglutarate + N2-Succinyl-L-ornithine -> L-glutamate(1-) + N2-Succinyl-L-glutamate 5-semialdehyde  (cytosol)
   Genes: 6666666.59080.peg.2088 [g82]

25. Succinylglutamic semialdehyde dehydrogenase, EC 1.2.1.71
   Water + Nicotinamide adenine dinucleotide + N2-Succinyl-L-glutamate 5-semialdehyde -> 2 proton + Nicotinamide adenine dinucleotide - reduced + N2-Succinyl-L-glutamate  (cytosol)
   Genes: 6666666.59080.peg.2086 [g974]

26. Succinylglutamate desuccinylase, EC 3.5.1.96
   Water + N2-Succinyl-L-glutamate -> L-glutamate(1-) + Succinate  (cytosol)
   Genes: 6666666.59080.peg.2084 [g973]

27. Carbamate kinase
   ATP + carbon dioxide + Ammonium -> ADP + Carbamoyl phosphate + 2 proton  (cytosol)
   Genes: 6666666.59080.peg.476 [g241] or 6666666.59080.peg.682 [g242]

28. N-acetylornithine carbamoyltransferase, EC 2.1.3.9
   N(2)-acetyl-L-ornithine + Carbamoyl phosphate -> N-Acetyl-L-citrulline + hydrogenphosphate  (cytosol)
   Genes: 6666666.59080.peg.4797 [g77]

29. ornithine carbamoyltransferase, EC 2.1.3.3
   Carbamoyl phosphate + Ornithine <-> L-citrulline + proton + hydrogenphosphate  (cytosol)
   Genes: 6666666.59080.peg.4797 [g77]

30. carbamoyl-phosphate synthase (glutamine-hydrolysing), EC 6.3.5.5
   2 ATP + L-glutamine + Water + Bicarbonate -> 2 ADP + Carbamoyl phosphate + L-glutamate(1-) + 2 proton + hydrogenphosphate  (cytosol)
   Genes: 6666666.59080.peg.153 [g244] and 6666666.59080.peg.154 [g245]

31. L-erythro-4-Hydroxyglutamate:2-oxoglutarate aminotransferase, EC 2.6.1.1
   2-Oxoglutarate + erythro-4-hydroxy-L-glutamate(1-) -> 4-hydroxy-2-oxoglutarate(2-) + L-glutamate(1-)  (cytosol)
   Genes: 6666666.59080.peg.1131 [g201] or 6666666.59080.peg.4854 [g203]

32. Gamma-glutamyl-gamma aminobutyric acid dehydrogenase, NAD, EC 1.2.1.-
   gamma-glutamyl-gamma-butyraldehyde + Water + Nicotinamide adenine dinucleotide <-> gamma-glutamyl-gamma aminobutyric acid + 2 proton + Nicotinamide adenine dinucleotide - reduced  (cytosol)
   Genes: 6666666.59080.peg.1502 [g518]

33. Ornithine Decarboxylase, EC 4.1.1.17
   proton + Ornithine -> carbon dioxide + Putrescine  (cytosol)
   Genes: 6666666.59080.peg.895 [g827] or 6666666.59080.peg.3453 [g828]

34. L-ProlineNAD+ 5-oxidoreductase, EC 1.5.1.2
   Nicotinamide adenine dinucleotide + L-proline -> 1-Pyrroline-5-carboxylate + 2 proton + Nicotinamide adenine dinucleotide - reduced  (cytosol)
   Genes: 6666666.59080.peg.542 [g831]

35. Proline dehydrogenase, EC 1.5.99.8
   Flavin adenine dinucleotide oxidized + L-proline -> 1-Pyrroline-5-carboxylate + Flavin adenine dinucleotide reduced + proton  (cytosol)
   Genes: 6666666.59080.peg.1222 [g830]

36. Proline dehydrogenase (trans-4-Hydroxy-L-proline), EC 1.5.99.8
   trans-4-hydroxy-L-proline + Flavin adenine dinucleotide oxidized <-> L-1-Pyrroline-3-hydroxy-5-carboxylate + Flavin adenine dinucleotide reduced + proton  (cytosol)
   Genes: 6666666.59080.peg.1222 [g830]

Genes: 6666666.59080.peg.1683, 6666666.59080.peg.4093, 6666666.59080.peg.4481, 6666666.59080.peg.3288, 6666666.59080.peg.4797, 6666666.59080.peg.1504, 6666666.59080.peg.2088, 6666666.59080.peg.3116, 6666666.59080.peg.3840, 6666666.59080.peg.242, 6666666.59080.peg.3423, 6666666.59080.peg.4480, 6666666.59080.peg.3425, 6666666.59080.peg.4653, 6666666.59080.peg.1347, 6666666.59080.peg.4482, 6666666.59080.peg.2087, 6666666.59080.peg.476, 6666666.59080.peg.682, 6666666.59080.peg.153, 6666666.59080.peg.154, 6666666.59080.peg.1131, 6666666.59080.peg.4854, 6666666.59080.peg.393, 6666666.59080.peg.1502, 6666666.59080.peg.392, 6666666.59080.peg.3492, 6666666.59080.peg.286, 6666666.59080.peg.895, 6666666.59080.peg.3453, 6666666.59080.peg.1222, 6666666.59080.peg.542, 6666666.59080.peg.3570, 6666666.59080.peg.2085, 6666666.59080.peg.2084, 6666666.59080.peg.2086, 6666666.59080.peg.1871, 6666666.59080.peg.243